PlantCoreMetabolism v2.0.0 (sshameer/DielLeafModeling): β-alaninebiosynthesisII
Organism: an organism or community that the file does not name
4 reactions.

1. PROPCOASYN-RXN:NIL, EC 1.3.99.3
   PROPIONYL-COA + NAD => ACRYLYL-COA + NADH + H+  (peroxisome)

2. RXN-6383:NIL, EC 4.2.1.17
   3-HYDROXY-PROPIONYL-COA <=> H2O + ACRYLYL-COA + 4 H+  (peroxisome)

3. RXN-6384:NIL, EC 3.1.2.4
   H2O + 3-HYDROXY-PROPIONYL-COA => 5 H+ + CO-A + 3-HYDROXY-PROPIONATE  (peroxisome)

4. 3-HYDROXYPROPIONATE-DEHYDROGENASE-RXN:NIL, EC 1.1.1.59
   NAD + 3-HYDROXY-PROPIONATE => H+ + NADH + MALONATE-S-ALD  (mitochondrion)